Methane metabolism in Escherichia coli O55:H7 str. RM12579
Subsystem of Path2Models BMID000000142250, a genome-scale metabolic model of Escherichia coli O55:H7 str. RM12579. It holds 27 reactions and 51 genes.
The model assigns no subsystems; reactions are grouped by the KEGG pathway of their KEGG reaction, so a group may be only a fragment of its pathway. Arrows are two-way because the pipeline did not curate directions.

1. D-fructose-1,6-bisphosphate D-glyceraldehyde-3-phosphate-lyase (glycerone-phosphate-forming) (MNXR2184_i), EC 4.1.2.13
   D-fructofuranose 1,6-bisphosphate(4-) <=> D-glyceraldehyde 3-phosphate + glycerone phosphate  (intracellular)
   Genes: ECO55CA74_12655 or ECO55CA74_17060 or ECO55CA74_23540
   KEGG R01068, R01070

2. ATP:glycerone phosphotransferase (MNXR1537_i), EC 2.7.1.29
   H(+) + ADP + glycerone phosphate <=> ATP + glycerone  (intracellular)
   Genes: ECO55CA74_07160 or ECO55CA74_07165
   KEGG R01011

3. ATP:D-fructose-6-phosphate 1-phosphotransferase (MNXR39694_i), EC 2.7.1.11
   H(+) + D-fructofuranose 1,6-bisphosphate(4-) + ADP <=> ATP + beta-D-fructofuranose 6-phosphate(2-)  (intracellular)
   Genes: ECO55CA74_10410 or ECO55CA74_22630 or ECO55CA74_22675 or ECO55CA74_24270
   KEGG R00756, R04779

4. D-Fructose-1,6-bisphosphate 1-phosphohydrolase (MNXR39683_i), EC 3.1.3.11
   H2O + D-fructofuranose 1,6-bisphosphate(4-) <=> beta-D-fructofuranose 6-phosphate(2-) + phosphate  (intracellular)
   Genes: ECO55CA74_22675 or ECO55CA74_24270 or ECO55CA74_10410 or ECO55CA74_22630
   KEGG R00762, R04780

5. 3-Phosphoserine:2-oxoglutarate aminotransferase (MNXR32268_i), EC 2.6.1.52
   2-oxoglutarate + O-phospho-L-serine <=> 3-phospho-hydroxypyruvate + L-glutamate  (intracellular)
   Genes: ECO55CA74_05560
   KEGG R04173

6. 3-Phospho-D-glycerate:NAD+ 2-oxidoreductase (MNXR4184_i), EC 1.1.1.95
   H(+) + NADH(2-) + 3-phospho-hydroxypyruvate <=> 3-phospho-D-glycerate + NAD(+)  (intracellular)
   Genes: ECO55CA74_17000
   KEGG R01513

7. 2-Phospho-D-glycerate 2,3-phosphomutase (MNXR4195_i), EC 5.4.2.1, 5.4.2.4
   3-phospho-D-glycerate <=> 2-phospho-D-glycerate  (intracellular)
   Genes: ECO55CA74_04455 or ECO55CA74_20855 or ECO55CA74_25060
   KEGG R01518

8. 2-phospho-D-glycerate hydro-lyase (phosphoenolpyruvate-forming) (MNXR1898_i), EC 4.2.1.11
   H2O + phosphoenolpyruvate <=> 2-phospho-D-glycerate  (intracellular)
   Genes: ECO55CA74_16355
   KEGG R00658

9. (S)-malate:NAD+ oxidoreductase (MNXR3464_i), EC 1.1.1.299, 1.1.1.37, 1.1.1.38
   H(+) + NADH(2-) + oxaloacetate <=> NAD(+) + (S)-malate  (intracellular)
   Genes: ECO55CA74_18880
   KEGG R00342

10. D-Glycerate:NAD+ 2-oxidoreductase (MNXR2769_i), EC 1.1.1.26, 1.1.1.29, 1.1.1.79, 1.1.1.81
   H(+) + NADH(2-) + 3-hydroxypyruvate <=> D-glycerate + NAD(+)  (intracellular)
   Genes: ECO55CA74_06305
   KEGG R01388

11. Formate:NAD+ oxidoreductase (MNXR2200_i), EC 1.2.1.2
   formate + NAD(+) <=> NADH(2-) + CO(2)  (intracellular)
   Genes: ECO55CA74_08990 or ECO55CA74_08995 or ECO55CA74_09000 or ECO55CA74_22490 or ECO55CA74_22495 or ECO55CA74_22500 or ECO55CA74_22505 or ECO55CA74_23490 or ECO55CA74_23495
   KEGG R00519

12. phosphate:oxaloacetate carboxy-lyase (adding phosphate;phosphoenolpyruvate-forming) (MNXR4381_i), EC 4.1.1.31
   H(+) + oxaloacetate + phosphate <=> CO(2) + H2O + phosphoenolpyruvate  (intracellular)
   Genes: ECO55CA74_22865 or ECO55CA74_19575
   KEGG R00345

13. pyruvate:ferredoxin 2-oxidoreductase (CoA-acetylating) (MNXR56605_i), EC 1.2.7.-, 1.2.7.1
   H(+) + CO(2) + reduced ferredoxin + acetyl-CoA(4-) <=> CoA + oxidized ferredoxin + pyruvate  (intracellular)
   Genes: ECO55CA74_00560 or ECO55CA74_00565 or ECO55CA74_00570 or ECO55CA74_05110 or ECO55CA74_05540 or ECO55CA74_18295 or ECO55CA74_22840 or ECO55CA74_08580
   KEGG R01196

14. ATP:pyruvate,water phosphotransferase (MNXR4414_i), EC 2.7.9.2
   H2O + pyruvate + ATP <=> 2 H(+) + AMP + phosphoenolpyruvate + phosphate  (intracellular)
   Genes: ECO55CA74_10310 or ECO55CA74_10175 or ECO55CA74_11100
   KEGG R00199

15. formate:NADP+ oxidoreductase (MNXR6148_i), EC 1.2.1.2, 1.2.1.43
   formate + NADP(+) <=> CO(2) + NADPH  (intracellular)
   Genes: ECO55CA74_08990 or ECO55CA74_08995 or ECO55CA74_09000 or ECO55CA74_22490 or ECO55CA74_22495 or ECO55CA74_22500 or ECO55CA74_22505 or ECO55CA74_23490 or ECO55CA74_23495
   KEGG R00134

16. S-(hydroxymethyl)glutathione dehydrogenase (MNXR2062_i), EC 1.-.-.-, 1.1.1.284
   H(+) + NADH(2-) + S-formylglutathionate(1-) <=> S-(hydroxymethyl)glutathione(1-) + NAD(+)  (intracellular)
   Genes: ECO55CA74_02255
   KEGG R06983

17. methanol:NAD+ oxidoreductase (MNXR640_i), EC 1.1.1.244
   H(+) + NADH(2-) + formaldehyde <=> methanol + NAD(+)  (intracellular)
   Genes: ECO55CA74_10455 or ECO55CA74_22800
   KEGG R00605

18. Methanol:oxygen oxidereductase (MNXR10335_i), EC 1.1.3.13
   hydrogen peroxide + formaldehyde <=> methanol + dioxygen  (intracellular)
   Genes: ECO55CA74_10455 or ECO55CA74_22800
   KEGG R00608

19. methanol:ferricytochrome-c oxidoreductase (MNXR14745_i), EC 1.1.2.7
   2 H(+) + 2 ferrocytochrome c + formaldehyde <=> methanol + 2 ferricytochrome c  (intracellular)
   Genes: ECO55CA74_10455 or ECO55CA74_22800
   KEGG R01146

20. O-phospho-L-serine phosphohydrolase (MNXR4486_i), EC 3.1.3.2, 3.1.3.26, 3.1.3.3, 3.1.3.8
   H2O + O-phospho-L-serine <=> L-serine + phosphate  (intracellular)
   Genes: ECO55CA74_25020
   KEGG R00582

21. 5,10-Methylenetetrahydrofolate:glycine hydroxymethyltransferase (MNXR2619_i), EC 2.1.2.1
   (6R)-5,10-methylenetetrahydrofolate + H2O + glycine <=> L-serine + (6S)-5,6,7,8-tetrahydrofolate  (intracellular)
   Genes: ECO55CA74_15250 or ECO55CA74_16965
   KEGG R00945

22. 5,10-methylenetetrahydromethanopterin:glycine hydroxymethyltransferase (MNXR18595_i), EC 2.1.2.-, 2.1.2.1
   H2O + glycine + 5,10-methylenetetrahydromethanopterin(3-) <=> L-serine + 5,6,7,8-tetrahydromethanopterin(3-)  (intracellular)
   Genes: ECO55CA74_15250
   KEGG R09099

23. L-Serine:glyoxylate aminotransferase (MNXR5465_i), EC 2.6.1.45
   L-serine + glyoxylate <=> glycine + 3-hydroxypyruvate  (intracellular)
   Genes: ECO55CA74_15250
   KEGG R00588

24. acetyl-CoA:phosphate acetyltransferase (MNXR4502_i), EC 2.3.1.8
   CoA + acetyl phosphate(2-) <=> acetyl-CoA(4-) + phosphate  (intracellular)
   Genes: ECO55CA74_14045 or ECO55CA74_14750
   KEGG R00230

25. Acetate:CoA ligase (AMP-forming) (MNXR453_i), EC 6.2.1.1
   diphosphate(3-) + AMP + acetyl-CoA(4-) <=> CoA + acetate + ATP  (intracellular)
   Genes: ECO55CA74_23440
   KEGG R00235

26. ATP:acetate phosphotransferase (MNXR390_i), EC 2.7.2.1, 2.7.2.15
   acetyl phosphate(2-) + ADP <=> acetate + ATP  (intracellular)
   Genes: ECO55CA74_14040
   KEGG R00315

27. S-Formylglutathione hydrolase (MNXR4826_i), EC 3.1.2.12
   H2O + S-formylglutathionate(1-) <=> H(+) + formate + glutathione  (intracellular)
   Genes: ECO55CA74_02250 or ECO55CA74_13335
   KEGG R00527